AGORA2 Streptococcus pneumoniae MLV 016: NAD metabolism
Organism: Streptococcus pneumoniae MLV 016
11 reactions and 9 genes.

1. NAD Kinase (NADK), EC 2.7.1.23
   ATP + NAD+ => ADP + H+ + NADP+  (cytosol)
   Genes: SPMLV016_RS10290

2. NAD kinase (dTTP) (NADK2), EC 2.7.1.23
   dTTP + NAD+ => dTDP + H+ + NADP+  (cytosol)
   Genes: SPMLV016_RS10290

3. Nicotinate-Nucleotide Diphosphorylase (Carboxylating) (NNDPR), EC 2.4.2.19
   2 H+ + 5-Phospho-alpha-D-ribose 1-diphosphate + quinolinate(2-) => CO2 + Nicotinate D-ribonucleotide + Diphosphate  (cytosol)
   Genes: 453366.3.1964.peg

4. Nicotinate-Nucleotide Adenylyltransferase (NNATr), EC 2.7.7.1, 2.7.7.18
   ATP + H+ + Nicotinate D-ribonucleotide => Deamino-NAD+ + Diphosphate  (cytosol)
   Genes: 453366.3.156.peg

5. NAD synthase (nh3) (NADS1), EC 6.3.1.5, 6.3.5.1
   ATP + Deamino-NAD+ + Ammonium => AMP + H+ + NAD+ + Diphosphate  (cytosol)
   Genes: 453366.3.931.peg

6. Nicotinate-nucleotide dimethylbenzimidazole phosphoribosyltransferase (NNDMBRT), EC 2.4.2.21
   5,6-Dimethylbenzimidazole + Nicotinate D-ribonucleotide => N1-(5-Phospho-alpha-D-ribosyl)-5,6-dimethylbenzimidazole + H+ + Nicotinate  (cytosol)

7. NAPRTase (NAPRT), EC 2.4.2.11
   H+ + Nicotinate + 5-Phospho-alpha-D-ribose 1-diphosphate => Nicotinate D-ribonucleotide + Diphosphate  (cytosol)
   Genes: SPMLV016_RS09065

8. nucleotide phosphatase (NP1_r), EC 2.4.2.1
   H+ + Nicotinate + alpha-D-Ribose 1-phosphate <=> Nicotinate D-ribonucleoside + phosphate  (cytosol)
   Genes: SPMLV016_RS07430 or SPMLV016_RS07420

9. NADH peroxidase (NPR)
   Hydrogen peroxide + H+ + NADH => 2 H2O + NAD+  (cytosol)
   Genes: SPMLV016_RS09255

10. Purine-Nucleoside Phosphorylase (PNP), EC 2.4.2.-, 2.4.2.1
   phosphate + N-Ribosylnicotinamide <=> H+ + Nicotinamide + alpha-D-Ribose 1-phosphate  (cytosol)
   Genes: (SPMLV016_RS07430 or SPMLV016_RS07420) or SPMLV016_RS07420

11. nicotinamidase (NNAM), EC 3.5.1.19
   H2O + Nicotinamide => Nicotinate + Ammonium  (cytosol)
   Genes: SPMLV016_RS06405

Genes: SPMLV016_RS10290, 453366.3.931.peg, SPMLV016_RS09065, SPMLV016_RS06405, 453366.3.156.peg, 453366.3.1964.peg, SPMLV016_RS07430, SPMLV016_RS07420, SPMLV016_RS09255